blankName (QuantitativeBiology/ai-hackathon-humangem): Pyruvate metabolism
Organism: Homo sapiens
34 reactions and 47 genes.

- acetaldehyde + H2O + NAD+ -> acetate + 2 H+ + NADH in the cytosol. Acetaldehyde:NAD+ oxidoreductase (EC 1.2.1.4, 1.2.1.5), encoded by ALDH3B1 or ALDH3A1 or ALDH3B2 or ALDH1A3. PMID 11790142, 2060039, 2549038, 4387261, 8155713, 8328987. Rhea 25295, 25294; KEGG R00710; MetaNetX MNXR95749.
- malate + NAD+ -> CO2 + NADH + pyruvate in the mitochondria. (S)-malate:NAD+ oxidoreductase (decarboxylating) (EC 1.1.1.38, 1.1.1.39), encoded by ME2 or ME3. PMID 15989682, 16171388, 4407365, 4778267, 7757881, 8106447. Rhea 12653; KEGG R00214; MetaNetX MNXR101446.
- ATP + HCO3- + pyruvate -> ADP + H+ + OAA + Pi in the mitochondria. Pyruvate:carbon-dioxide ligase (ADP-forming) (EC 6.4.1.1), encoded by PC. PMID 12437512, 7918683. Rhea 20845, 20844; KEGG R00344; MetaNetX MNXR102391.
- GTP + OAA -> CO2 + GDP + PEP in the mitochondria. GTP:oxaloacetate carboxy-lyase (adding GTP (EC 4.1.1.32), encoded by PCK2. PMID 11851336, 14505680, 728402, 8325643, 8645161. Rhea 10389, 10388; KEGG R00431; MetaNetX MNXR102487.
- H+ + NADH + pyruvate <-> L-lactate + NAD+ in the mitochondria. (S)-Lactate:NAD+ oxidoreductase (EC 1.1.1.27), encoded by LDHB or LDHAL6B. PMID 12042361, 17045662, 7449128, 9927705, 18253497. Rhea 23444; KEGG R00703; MetaNetX MNXR101040.
- malate + NADP+ -> CO2 + NADPH + pyruvate in the cytosol. (S)-Malate:NADP+ oxidoreductase(oxaloacetate-decarboxylating) (EC 1.1.1.38, 1.1.1.40), encoded by RWDD2A or ME1. PMID 15989682, 16171388, 1935931, 4407365, 4778267, 7757881, 8106447. Rhea 18253; KEGG R00216; MetaNetX MNXR101443.
- D-lactate + NAD+ <-> H+ + NADH + pyruvate in the cytosol. (R)-Lactate:NAD+ oxidoreductase (EC 1.1.2.4), encoded by LDHD. Rhea 16369; KEGG R00704; MetaNetX MNXR101037.
- malate + NADP+ -> CO2 + NADPH + pyruvate in the mitochondria. (S)-Malate:NADP+ oxidoreductase(oxaloacetate-decarboxylating) (EC 1.1.1.38, 1.1.1.40), encoded by ME2 or ME3. PMID 15989682, 16171388, 1935931, 4407365, 4778267, 7757881, 8106447. Rhea 18253; KEGG R00216; MetaNetX MNXR101443.
- acetyl-CoA + H2O -> acetate + CoA + H+ in the cytosol. Acetyl-CoA hydrolase (EC 3.1.2.1), encoded by ACOT12. PMID 11322891, 12545200, 16951743, 34392, 6151837, 7696329. Rhea 20290, 20289; KEGG R00227; MetaNetX MNXR95363.
- acetyl-CoA + H2O -> acetate + CoA + H+ in the mitochondria. Acetyl-CoA hydrolase (EC 3.1.2.1), encoded by ACOT12. PMID 11322891, 12545200, 16951743, 34392, 6151837, 7696329. Rhea 20290, 20289; KEGG R00227; MetaNetX MNXR95363.
- GTP + OAA -> CO2 + GDP + PEP in the cytosol. GTP:oxaloacetate carboxy-lyase (adding GTP (EC 4.1.1.32), encoded by PCK1. PMID 11851336, 14505680, 728402, 8325643, 8645161. Rhea 10389, 10388; KEGG R00431; MetaNetX MNXR102487.
- CDP + H+ + PEP -> CTP + pyruvate in the cytosol. CTP:pyruvate 2-O-phosphotransferase (EC 2.7.1.40), encoded by PKM or PKLR. PMID 1009117, 7154942. Rhea 56954, 56952; KEGG R00572; MetaNetX MNXR103373.
- acetone + H+ + NADPH + O2 -> H2O + hydroxyacetone + NADP+ in the cytosol. MAR08498, encoded by CYP2E1. MetaNetX MNXR95423.
- H+ + hydroxyacetone + NADPH + O2 -> 2 H2O + methylglyoxal + NADP+ in the cytosol. MAR08499, encoded by CYP2E1. MetaNetX MNXR95422.
- GSH + methylglyoxal -> (R)-S-lactoylglutathione in the cytosol. (R)-S-Lactoylglutathione methylglyoxal-lyase (isomerizing) (EC 4.4.1.5), encoded by GLO1 or GLOD4. Rhea 19071, 19069; KEGG R02530; MetaNetX MNXR100355.
- (R)-S-lactoylglutathione + H2O -> D-lactate + GSH + H+ in the cytosol. (R)-S-Lactoylglutathione hydrolase (EC 3.1.2.6), encoded by HAGH or HAGHL. Rhea 25245; KEGG R01736; MetaNetX MNXR100353.
- D-lactate [cytosol] + 2 ferricytochrome C [mitochondria] -> 2 ferrocytochrome C [mitochondria] + 2 H+ [cytosol] + pyruvate [cytosol]. (R)-Lactate:ferricytochrome-c 2-oxidoreductase (EC 1.1.2.4), encoded by LDHD or CYB5D1. Rhea 13521; KEGG R00197; MetaNetX MNXR106428.
- (R)-S-lactoylglutathione + H+ + NADH <-> D-lactaldehyde + GSH + NAD+ in the cytosol. (R)-Lactaldehyde:NAD+ oxidoreductase (glutathione-formylating) (EC 1.1.1.1), encoded by ADHFE1 or ADH6 or ADH1A or ADH7 or ADH1B or ADH5 or ADH4 or ADH1C. KEGG R03082; MetaNetX MNXR101009.
- D-lactaldehyde + H2O + NAD+ -> D-lactate + 2 H+ + NADH in the cytosol. (R)-Lactaldehyde:NAD+ 2-oxidoreductase (EC 1.2.1.3), encoded by ALDH3A2 or ALDH2 or ALDH1B1 or ALDH9A1 or ALDH7A1. KEGG R01735; MetaNetX MNXR101019.
- D-lactaldehyde + H+ + NADPH -> NADP+ + propane-1,2-diol in the cytosol. MAR08509 (EC 1.1.1.21, 1.1.1.2), encoded by AKR7A2 or AKR1B1 or AKR1A1. MetaNetX MNXR103108.
- NAD+ + propane-1,2-diol -> D-lactaldehyde + H+ + NADH in the cytosol. MAR08507, encoded by ADHFE1 or ADH6 or PTGR3 or ADH1A or ADH7 or ADH1B or ADH5 or ADH4 or ADH1C. MetaNetX MNXR95713.
- NAD+ + propane-1,2-diol -> H+ + lactaldehyde + NADH in the cytosol. MAR08508, encoded by ADHFE1 or ADH6 or PTGR3 or ADH1A or ADH7 or ADH1B or ADH5 or ADH4 or ADH1C. MetaNetX MNXR95714.
- H+ + lactaldehyde + NADPH -> NADP+ + propane-1,2-diol in the cytosol. Propane-1,2-diol:NADP+ 1-oxidoreductase (EC 1.1.1.21), encoded by AKR1B1 or AKR1B10. KEGG R02577; MetaNetX MNXR107414.
- H2O + lactaldehyde + NAD+ -> 2 H+ + L-lactate + NADH in the cytosol. MAR08503 (EC 1.2.1.4, 1.2.1.5), encoded by ALDH3B1 or ALDH3A2 or ALDH3A1 or ALDH3B2 or ALDH9A1 or ALDH7A1 or ALDH1A3. MetaNetX MNXR101018.
- 2 ferricytochrome C [mitochondria] + L-lactate [cytosol] -> 2 ferrocytochrome C [mitochondria] + 2 H+ [cytosol] + pyruvate [cytosol]. (S)-Lactate:ferricytochrome-c 2-oxidoreductase (EC 1.1.2.4), encoded by LDHD or CYB5D1. Rhea 19909; KEGG R00196.
- H+ + methylglyoxal + NADH -> lactaldehyde + NAD+ in the cytosol. Lactaldehyde:NAD+ 1-oxidoreductase (EC 1.1.1.21), encoded by AKR1B1 or AKR1B10. KEGG R02531; MetaNetX MNXR95715.
- H+ + methylglyoxal + NADPH -> hydroxyacetone + NADP+ in the cytosol. MAR08497 (EC 1.1.1.21, 1.1.1.2), encoded by AKR7A2 or AKR1B1 or AKR1A1. Rhea 27988, 27986; KEGG R02528; MetaNetX MNXR95788.
- H+ + hydroxyacetone + NADPH -> NADP+ + propane-1,2-diol in the cytosol. MAR08500 (EC 1.1.1.21, 1.1.1.2), encoded by AKR7A2 or AKR1B1 or AKR1A1. MetaNetX MNXR95789.
- H+ + methylglyoxal + NADPH -> D-lactaldehyde + NADP+ in the cytosol. MAR08501 (EC 1.1.1.79, 1.1.1.81), encoded by GRHPR. MetaNetX MNXR101007.
- H2O + lactaldehyde + NAD+ -> 2 H+ + L-lactate + NADH in the mitochondria. MAR08506 (EC 1.2.1.3), encoded by ALDH3A2 or ALDH2 or ALDH1B1 or ALDH9A1 or ALDH7A1. MetaNetX MNXR101018.
- (R)-S-lactoylglutathione + H2O -> D-lactate + GSH + H+ in the mitochondria. (R)-S-Lactoylglutathione hydrolase (EC 3.1.2.6), encoded by HAGH or HAGHL. Rhea 25245; KEGG R01736; MetaNetX MNXR100353.
- DHAP -> methylglyoxal + Pi in the cytosol. glycerone-phosphate phosphate-lyase (methylglyoxal-forming), encoded by AUH. Rhea 17938, 17937; KEGG R01016; MetaNetX MNXR101551.
- D-glyceraldehyde 3-phosphate -> methylglyoxal + Pi in the cytosol. glycerone-phosphate phosphate-lyase (methylglyoxal-forming) (EC 4.2.3.3), no gene assigned. Rhea 17937; KEGG R01016; MetaNetX MNXR101551, MNXR101552.
- H2O + NAD+ + D-lactaldehyde -> D-lactate + 2 H+ + NADH in the mitochondria. Lactaldehyde Dehydrogenase, Mitochondrial (EC 1.2.1.3), encoded by ALDH18A1 or ALDH2 or ALDH5A1 or ALDH6A1 or ALDH1B1 or ALDH4A1. PMID 15987839, 2296157, 6487654. MetaNetX MNXR101019.

Genes: ALDH3B1, ALDH3A1, ALDH3B2, ALDH1A3, GLO1, GLOD4, AKR1B1, AKR1B10, HAGH, HAGHL, LDHD, CYB5D1, ME2, ME3, RWDD2A, ME1, ACOT12, PCK1, PCK2, PC, PKM, PKLR, AKR7A2, AKR1A1, CYP2E1, GRHPR, ADHFE1, ADH6, ADH1A, ADH7, ADH1B, ADH5, ADH4, ADH1C, ALDH3A2, ALDH9A1, ALDH7A1, ALDH2, ALDH1B1, PTGR3, AUH, LDHB, LDHAL6B, ALDH18A1, ALDH5A1, ALDH6A1, ALDH4A1